iSMUL-20150520-smul33 (euba/BacArena): tetrahydrofolate biosynthesis II
Organism: an organism or community that the file does not name
3 reactions and 2 genes.

1. Dihydropteroate reductase None
   7,8-dihydropteroate + FMNH2 => FMN + tetrahydropteroate  (cytosol)
   Genes: SMUL_1956

2. Tetrahydrofolate synthase None
   ATP + L-glutamate + tetrahydropteroate => tetrahydrofolate + ADP + 2 H+ + phosphate  (cytosol)
   Genes: SMUL_2254

3. Dihydropteroate reductase None
   7,8-dihydropteroate + FMNH2 => tetrahydropteroate + FAD  (cytosol)
   Genes: SMUL_1956